A KEGG organism pathway
Organism: Chloracidobacterium sp. MS 40/45 (Prokaryotes > Bacteria > Acidobacteriota > Chloracidobacterium)
The steps and any description are KEGG's general ones. This genome's genes are matched to them by orthology.

## Reaction sequence 1
1. ADP => dADP. dADP + Thioredoxin disulfide + H2O <=> Thioredoxin + ADP (R02017, EC 1.17.4.1). Catalysed by ribonucleoside-diphosphate reductase alpha chain: J8C02_11645, J8C02_11930; ribonucleoside-diphosphate reductase beta chain: J8C02_11650.
2. dADP <=> dATP. ATP + dADP <=> ADP + dATP (R01137, EC 2.7.4.6). Catalysed by nucleoside-diphosphate kinase: ndk (J8C02_01545).
3. New starting compound: GDP => dGDP. dGDP + Thioredoxin disulfide + H2O <=> GDP + Thioredoxin (R02019, EC 1.17.4.1). Catalysed by ribonucleoside-diphosphate reductase alpha chain: J8C02_11645, J8C02_11930; ribonucleoside-diphosphate reductase beta chain: J8C02_11650.
4. dGDP <=> dGTP. ATP + dGDP <=> ADP + dGTP (R01857, EC 2.7.4.6). Catalysed by nucleoside-diphosphate kinase: ndk.
5. New starting compound: CDP => dCDP. dCDP + Thioredoxin disulfide + H2O <=> Thioredoxin + CDP (R02024, EC 1.17.4.1). Catalysed by ribonucleoside-diphosphate reductase alpha chain: J8C02_11645, J8C02_11930; ribonucleoside-diphosphate reductase beta chain: J8C02_11650.
6. dCDP <=> dCTP. ATP + dCDP <=> ADP + dCTP (R02326, EC 2.7.4.6). Catalysed by nucleoside-diphosphate kinase: ndk.
7. New starting compound: UDP <=> dUDP. dUDP + Thioredoxin disulfide + H2O <=> Thioredoxin + UDP (R02018, EC 1.17.4.1). Catalysed by ribonucleoside-diphosphate reductase alpha chain: J8C02_11645, J8C02_11930; ribonucleoside-diphosphate reductase beta chain: J8C02_11650.
8. dUDP <=> dUTP. ATP + dUDP <=> ADP + dUTP (R02331, EC 2.7.4.6). Catalysed by nucleoside-diphosphate kinase: ndk.

## Reaction sequence 2
1. IMP => Xanthosine 5'-phosphate. IMP + NAD+ + H2O <=> Xanthosine 5'-phosphate + NADH + H+ (R01130, EC 1.1.1.205). Catalysed by IMP dehydrogenase: guaB (J8C02_01540).
2. Xanthosine 5'-phosphate => GMP. ATP + Xanthosine 5'-phosphate + Ammonia <=> AMP + Diphosphate + GMP (R01230, EC 6.3.5.2). Catalysed by GMP synthase (glutamine-hydrolysing): J8C02_04110, guaA (J8C02_06825). Alternatively: ATP + Xanthosine 5'-phosphate + L-Glutamine + H2O <=> AMP + Diphosphate + GMP + L-Glutamate (R01231, EC 6.3.5.2). Catalysed by GMP synthase (glutamine-hydrolysing): J8C02_04110, guaA.
3. GMP <=> GDP. ATP + GMP <=> ADP + GDP (R00332, EC 2.7.4.8). Catalysed by guanylate kinase: gmk (J8C02_02790).
4. GDP <=> GTP. ATP + GDP <=> ADP + GTP (R00330, EC 2.7.4.6). Catalysed by nucleoside-diphosphate kinase: ndk.

## Reaction sequence 3
1. UMP <=> UDP. ATP + UMP <=> ADP + UDP (R00158, EC 2.7.4.22). Catalysed by uridylate kinase: J8C02_01840.
2. UDP <=> UTP. ATP + UDP <=> ADP + UTP (R00156, EC 2.7.4.6). Catalysed by nucleoside-diphosphate kinase: ndk.
3. UTP => CTP. ATP + UTP + Ammonia <=> ADP + Orthophosphate + CTP (R00571, EC 6.3.4.2). Catalysed by CTP synthase: J8C02_12090. Alternatively: ATP + UTP + L-Glutamine + H2O <=> ADP + Orthophosphate + CTP + L-Glutamate (R00573, EC 6.3.4.2). Catalysed by CTP synthase: J8C02_12090.
4. CTP <=> CDP. ATP + CDP <=> ADP + CTP (R00570, EC 2.7.4.6). Catalysed by nucleoside-diphosphate kinase: ndk.

## Reaction sequence 4
1. IMP => N6-(1,2-Dicarboxyethyl)-AMP. GTP + IMP + L-Aspartate <=> GDP + Orthophosphate + N6-(1,2-Dicarboxyethyl)-AMP (R01135, EC 6.3.4.4). Catalysed by adenylosuccinate synthase: J8C02_13445.
2. N6-(1,2-Dicarboxyethyl)-AMP => AMP. N6-(1,2-Dicarboxyethyl)-AMP <=> Fumarate + AMP (R01083, EC 4.3.2.2). Catalysed by adenylosuccinate lyase: J8C02_06105.
3. AMP <=> ADP. ATP + AMP <=> 2 ADP (R00127, EC 2.7.4.3). Catalysed by adenylate kinase: J8C02_07250.
4. ADP <=> ATP. ATP + NDP <=> ADP + Nucleoside triphosphate (R00331, EC 2.7.4.6). Catalysed by nucleoside-diphosphate kinase: ndk.

## Reaction sequence 5 (genes listed for only part of it)
1. UDP <=> dUDP. Reaction R02018 (J8C02_11645, J8C02_11930, J8C02_11650), as in step 7 of reaction sequence 1.
2. dUDP <=> dUTP. Reaction R02331 (ndk), as in step 8 of reaction sequence 1.
3. dUTP => dUMP. Reaction R02100. No gene is listed for this step.
4. dUMP => dTMP. Reaction R02101 or R06613. No gene is listed for this step.
5. dTMP => dTDP. ATP + dTMP <=> ADP + dTDP (R02094, EC 2.7.4.9). Catalysed by dTMP kinase: tmk (J8C02_05315), J8C02_10065, J8C02_10070.
6. dTDP <=> dTTP. ATP + dTDP <=> ADP + dTTP (R02093, EC 2.7.4.6). Catalysed by nucleoside-diphosphate kinase: ndk.

## Reaction sequence 6 (genes listed for only part of it)
1. AMP => IMP. Reaction R00181. No gene is listed for this step.
2. IMP => Inosine. IMP + H2O <=> Inosine + Orthophosphate (R01126, EC 3.1.3.5). Catalysed by 5'/3'-nucleotidase: surE (J8C02_04645).
3. From the substrate of step 1: AMP => Adenosine. AMP + H2O <=> Adenosine + Orthophosphate (R00183, EC 3.1.3.5). Catalysed by 5'/3'-nucleotidase: surE.
4. Adenosine => Inosine. Adenosine + H2O <=> Inosine + Ammonia (R01560, EC 3.5.4.4). Catalysed by purine-nucleoside/S-methyl-5'-thioadenosine phosphorylase / adenosine deaminase: pgeF (J8C02_05450).
5. Inosine <=> Hypoxanthine. Inosine + Orthophosphate <=> Hypoxanthine + alpha-D-Ribose 1-phosphate (R01863, EC 2.4.2.1). Catalysed by purine-nucleoside phosphorylase: J8C02_06435; purine-nucleoside/S-methyl-5'-thioadenosine phosphorylase / adenosine deaminase: pgeF.
6. Hypoxanthine => Xanthine. Reaction R01768 or R01769. No gene is listed for this step.
7. Xanthine => Urate. Reaction R02103 or R02107. No gene is listed for this step.

## Reaction sequence 7 (genes listed for only part of it)
1. GMP => Guanosine. GMP + H2O <=> Guanosine + Orthophosphate (R01227, EC 3.1.3.5). Catalysed by 5'/3'-nucleotidase: surE.
2. Guanosine <=> Guanine. Guanosine + Orthophosphate <=> Guanine + alpha-D-Ribose 1-phosphate (R02147, EC 2.4.2.1). Catalysed by purine-nucleoside phosphorylase: J8C02_06435; purine-nucleoside/S-methyl-5'-thioadenosine phosphorylase / adenosine deaminase: pgeF.
3. Guanine => Xanthine. Reaction R01676. No gene is listed for this step.
4. Xanthine => Urate. Reaction R02103 or R02107. No gene is listed for this step.

## Further reactions
  Adenine <=> AMP. AMP + Diphosphate <=> Adenine + 5-Phospho-alpha-D-ribose 1-diphosphate (R00190, EC 2.4.2.7). Catalysed by adenine phosphoribosyltransferase: J8C02_13530.
  Hypoxanthine => IMP. IMP + Diphosphate <=> Hypoxanthine + 5-Phospho-alpha-D-ribose 1-diphosphate (R01132, EC 2.4.2.8). Catalysed by hypoxanthine phosphoribosyltransferase: hpt (J8C02_02740).
  dGMP => Deoxyguanosine. dGMP + H2O <=> Deoxyguanosine + Orthophosphate (R01968, EC 3.1.3.5). Catalysed by 5'/3'-nucleotidase: surE.
  Deoxyguanosine <=> Guanine. Deoxyguanosine + Orthophosphate <=> Guanine + 2-Deoxy-D-ribose 1-phosphate (R01969, EC 2.4.2.1). Catalysed by purine-nucleoside phosphorylase: J8C02_06435.
  Guanine => GMP. GMP + Diphosphate <=> Guanine + 5-Phospho-alpha-D-ribose 1-diphosphate (R01229, EC 2.4.2.8). Catalysed by hypoxanthine phosphoribosyltransferase: hpt.
  dGMP <=> dGDP. ATP + dGMP <=> ADP + dGDP (R02090, EC 2.7.4.8). Catalysed by guanylate kinase: gmk.
  Uracil => UMP. UMP + Diphosphate <=> Uracil + 5-Phospho-alpha-D-ribose 1-diphosphate (R00966, EC 2.4.2.9). Catalysed by pyrimidine operon attenuation protein / uracil phosphoribosyltransferase: pyrR (J8C02_00340).
  UMP => Uridine. UMP + H2O <=> Uridine + Orthophosphate (R00963, EC 3.1.3.5). Catalysed by 5'/3'-nucleotidase: surE.
  Uridine <=> Uracil. Uridine + Orthophosphate <=> Uracil + alpha-D-Ribose 1-phosphate (R01876, EC 2.4.2.2). Catalysed by pyrimidine-nucleoside phosphorylase: J8C02_05220.
  CMP => Cytidine. CMP + H2O <=> Cytidine + Orthophosphate (R00511, EC 3.1.3.5). Catalysed by 5'/3'-nucleotidase: surE.
  CMP <=> CDP. ATP + CMP <=> ADP + CDP (R00512, EC 2.7.4.25). Catalysed by CMP/dCMP kinase: J8C02_02350.
  Cytidine => Uridine. Cytidine + H2O <=> Uridine + Ammonia (R01878, EC 3.5.4.5). Catalysed by cytidine deaminase: J8C02_00515.
  Cytidine <=> Cytosine. Cytidine + Orthophosphate <=> Cytosine + alpha-D-Ribose 1-phosphate (R02296, EC 2.4.2.2). Catalysed by pyrimidine-nucleoside phosphorylase: J8C02_05220.
  dUMP => dUDP. ATP + dUMP <=> ADP + dUDP (R02098, EC 2.7.4.9). Catalysed by dTMP kinase: tmk, J8C02_10065, J8C02_10070.
  dUMP => Deoxyuridine. dUMP + H2O <=> Deoxyuridine + Orthophosphate (R02102, EC 3.1.3.5). Catalysed by 5'/3'-nucleotidase: surE.
  Deoxyuridine => dUMP. ATP + Deoxyuridine <=> ADP + dUMP (R02099, EC 2.7.1.21). Catalysed by thymidine kinase: J8C02_08155.
  dCMP => Deoxycytidine. dCMP + H2O <=> Deoxycytidine + Orthophosphate (R01664, EC 3.1.3.5). Catalysed by 5'/3'-nucleotidase: surE.
  dCMP <=> dCDP. ATP + dCMP <=> ADP + dCDP (R01665, EC 2.7.4.25). Catalysed by CMP/dCMP kinase: J8C02_02350.
  Deoxycytidine => Deoxyuridine. Deoxycytidine + H2O <=> Deoxyuridine + Ammonia (R02485, EC 3.5.4.5). Catalysed by cytidine deaminase: J8C02_00515.
  dCTP => dUTP. dCTP + H2O <=> dUTP + Ammonia (R02325, EC 3.5.4.13). Catalysed by dCTP deaminase: J8C02_07675.
  dTMP => Thymidine. dTMP + H2O <=> Thymidine + Orthophosphate (R01569, EC 3.1.3.5). Catalysed by 5'/3'-nucleotidase: surE.
  Thymidine => dTMP. ATP + Thymidine <=> ADP + dTMP (R01567, EC 2.7.1.21). Catalysed by thymidine kinase: J8C02_08155.
  Thymidine <=> Thymine. Thymidine + Orthophosphate <=> Thymine + 2-Deoxy-D-ribose 1-phosphate (R01570, EC 2.4.2.2). Catalysed by pyrimidine-nucleoside phosphorylase: J8C02_05220.
  dTTP => dTMP. dTTP + H2O <=> dTMP + Diphosphate (R11323, EC 3.6.1.9, 3.6.1.-). Catalysed by nucleoside triphosphate diphosphatase: mazG (J8C02_05325); nucleoside triphosphate pyrophosphatase: maf (J8C02_04460).
  Adenosine <=> Adenine. Adenosine + Orthophosphate <=> Adenine + alpha-D-Ribose 1-phosphate (R01561, EC 2.4.2.1). Catalysed by purine-nucleoside phosphorylase: J8C02_06435; purine-nucleoside/S-methyl-5'-thioadenosine phosphorylase / adenosine deaminase: pgeF.
  Xanthine => Xanthosine 5'-phosphate. Xanthosine 5'-phosphate + Diphosphate <=> Xanthine + 5-Phospho-alpha-D-ribose 1-diphosphate (R02142, EC 2.4.2.8). Catalysed by hypoxanthine phosphoribosyltransferase: hpt.
  Xanthosine 5'-phosphate => Xanthosine. Xanthosine 5'-phosphate + H2O <=> Xanthosine + Orthophosphate (R02719, EC 3.1.3.5). Catalysed by 5'/3'-nucleotidase: surE.
  Xanthosine <=> Xanthine. Xanthosine + Orthophosphate <=> Xanthine + alpha-D-Ribose 1-phosphate (R02297, EC 2.4.2.1). Catalysed by purine-nucleoside phosphorylase: J8C02_06435.
  ATP => AMP. ATP + H2O <=> AMP + Diphosphate (R00087, EC 3.6.1.9). Catalysed by nucleoside triphosphate diphosphatase: mazG.
  ATP => dATP. ATP + Formate <=> dATP + CO2 + H2O (R11634, EC 1.1.98.6). Catalysed by ribonucleoside-triphosphate reductase (formate): J8C02_09700.
  GTP => GMP. GTP + H2O <=> GMP + Diphosphate (R00426, EC 3.6.1.9). Catalysed by nucleoside triphosphate diphosphatase: mazG.
  GTP => dGTP. GTP + Formate <=> dGTP + CO2 + H2O (R11633, EC 1.1.98.6). Catalysed by ribonucleoside-triphosphate reductase (formate): J8C02_09700.
  UTP => UMP. UTP + H2O <=> UMP + Diphosphate (R00662, EC 3.6.1.9, 3.6.1.-). Catalysed by nucleoside triphosphate diphosphatase: mazG; nucleoside triphosphate pyrophosphatase: maf.
  UTP => dUTP. UTP + Formate <=> dUTP + CO2 + H2O (R11635, EC 1.1.98.6). Catalysed by ribonucleoside-triphosphate reductase (formate): J8C02_09700.
  CTP => CMP. CTP + H2O <=> CMP + Diphosphate (R00515, EC 3.6.1.9, 3.6.1.-). Catalysed by nucleoside triphosphate diphosphatase: mazG; nucleoside triphosphate pyrophosphatase: maf.
  CTP => dCTP. CTP + Formate <=> dCTP + CO2 + H2O (R11636, EC 1.1.98.6). Catalysed by ribonucleoside-triphosphate reductase (formate): J8C02_09700.
  XTP => Xanthosine 5'-phosphate. XTP + H2O <=> Xanthosine 5'-phosphate + Diphosphate (R02720, EC 3.6.1.66). Catalysed by XTP/dITP diphosphohydrolase: J8C02_11085.
  dIDP <=> dITP. ATP + dIDP <=> ADP + dITP (R03530, EC 2.7.4.6). Catalysed by nucleoside-diphosphate kinase: ndk.
  dITP => 2'-Deoxyinosine 5'-phosphate. dITP + H2O <=> 2'-Deoxyinosine 5'-phosphate + Diphosphate (R03531, EC 3.6.1.66). Catalysed by XTP/dITP diphosphohydrolase: J8C02_11085.
  2'-Deoxyinosine 5'-phosphate => Deoxyinosine. 2'-Deoxyinosine 5'-phosphate + H2O <=> Deoxyinosine + Orthophosphate (R12958, EC 3.1.3.5). Catalysed by 5'/3'-nucleotidase: surE.
  Deoxyinosine <=> Hypoxanthine. Deoxyinosine + Orthophosphate <=> Hypoxanthine + 2-Deoxy-D-ribose 1-phosphate (R02748, EC 2.4.2.1). Catalysed by purine-nucleoside phosphorylase: J8C02_06435.
  IDP <=> ITP. ATP + IDP <=> ADP + ITP (R00722, EC 2.7.4.6). Catalysed by nucleoside-diphosphate kinase: ndk.
  dAMP <=> dADP. ATP + dAMP <=> ADP + dADP (R01547, EC 2.7.4.3). Catalysed by adenylate kinase: J8C02_07250.
  dAMP => Deoxyadenosine. dAMP + H2O <=> Deoxyadenosine + Orthophosphate (R02088, EC 3.1.3.5). Catalysed by 5'/3'-nucleotidase: surE.
  Deoxyadenosine <=> Adenine. Deoxyadenosine + Orthophosphate <=> Adenine + 2-Deoxy-D-ribose 1-phosphate (R02557, EC 2.4.2.1). Catalysed by purine-nucleoside phosphorylase: J8C02_06435.

This pathway is Nucleotide metabolism - Chloracidobacterium sp. MS 40/45.
KEGG pathway chlo01232
Class: Pathway map

## Modules complete in this genome
  Adenine ribonucleotide biosynthesis, IMP => ADP,ATP (M00049)
  Guanine ribonucleotide biosynthesis, IMP => GDP,GTP (M00050)
  Pyrimidine ribonucleotide biosynthesis, UMP => UDP/UTP,CDP/CTP (M00052)
  Deoxyribonucleotide biosynthesis, ADP/GDP/CDP/UDP => dATP/dGTP/dCTP/dUTP (M00053)
